ubiquinol-6 biosynthesis from 4-aminobenzoate (yeast) in an organism or community that the file does not name
Subsystem of C_beijerinckii_791 (DriesClose/Validation-PaRMMoSaHN), a genome-scale metabolic model of an organism or community that the file does not name. It holds 4 reactions and 1 gene.

1. rxn03391, EC 2.1.1.201
   S-Adenosyl-L-methionine + 2-Hexaprenyl-6-methoxy-1,4-benzoquinone => H+ + S-Adenosyl-homocysteine + 2-Hexaprenyl-3-methyl-6-methoxy-1,4-benzoquinone  (cytosol)
   Genes: HFBJIN_15395

2. rxn03397_c0, EC 2.1.1.201
   S-Adenosyl-L-methionine + 2-Octaprenyl-6-methoxy-1,4-benzoquinone => H+ + S-Adenosyl-homocysteine + 2-Octaprenyl-3-methyl-6-methoxy-1,4-benzoquinone  (cytosol)
   Genes: HFBJIN_15395

3. 2-Octaprenyl-6-methoxy-benzoquinol methylase, EC 2.1.1.201
   S-Adenosyl-L-methionine + 2-Octaprenyl-6-methoxy-1,4-benzoquinol => H+ + S-Adenosyl-homocysteine + 2-Octaprenyl3-methyl-6-methoxy- 1,4-benzoquinol  (cytosol)
   Genes: HFBJIN_15395

4. R08774, EC 2.1.1.201
   S-Adenosyl-L-methionine + 2-Polyprenyl-6-methoxy-1,4-benzoquinone => H+ + S-Adenosyl-homocysteine + 2-Polyprenyl-3-methyl-6-methoxy-1,4-benzoquinone  (cytosol)
   Genes: HFBJIN_15395